Gut microbiome atlas model msp_0779: Starch and sucrose metabolism
Organism: [Clostridium] sp. CAG:417 (metagenomic species pangenome msp_0779)
6 reactions.
The model file names no subsystems; reactions are grouped by the subsystem or pathway that their identifiers have in BiGG, VMH, KEGG or MetaCyc, so a group may be only a fragment of its pathway.

1. alpha-D-Glucoside glucohydrolase (rxn00022), EC 3.2.1.20
   H2O + Maltose => 2 D-Glucose  (cytosol)

2. Amylomaltase (maltotriose) (rxn08126), EC 2.4.1.25
   Maltose + Amylotriose <=> D-Glucose + Maltotetraose  (cytosol)

3. Amylomaltase (maltotetraose) (rxn08127), EC 2.4.1.25
   Maltose + Maltotetraose <=> D-Glucose + Maltopentaose  (cytosol)

4. Amylomaltase (maltopentaose) (rxn08128), EC 2.4.1.25
   Maltose + Maltopentaose <=> D-Glucose + Maltohexaose  (cytosol)

5. 1,4-alpha-D-Glucan:orthophosphate alpha-D-glucosyltransferase (rxn06096), EC 2.4.1.1
   Phosphate + H+ + Starch <=> Glucose-1-phosphate + Amylose  (cytosol)

6. ATP:alpha-D-glucose-1-phosphate adenyltransferase (rxn00695), EC 2.7.7.27
   ATP + Glucose-1-phosphate <=> PPi + ADPglucose  (cytosol)